AGORA2 Staphylococcus epidermidis NIHLM053: Glutamate metabolism
Organism: Staphylococcus epidermidis NIHLM053
10 reactions and 13 genes.

1. 1-pyrroline-5-carboxylate dehydrogenase, EC 1.5.1.12
   1-Pyrroline-5-carboxylate + 2 H2O + NAD+ → L-glutamate + H+ + NADH  (cytosol)
   Genes: HMPREF9988_RS07120

2. ATP:L-glutamate 1-phosphotransferase
   ATP + L-glutamate + H+ ⇌ ADP + L-Glutamyl 1-phosphate  (cytosol)
   Genes: HMPREF9988_RS06190 or WP_002496119.1

3. Glutamine Synthetase, EC 6.3.1.2
   ATP + L-glutamate + Ammonium → ADP + L-glutamine + H+ + phosphate  (cytosol)
   Genes: 979206.3.305_18.peg

4. L-Glutamate:NADP+ oxidoreductase (transaminating), EC 1.4.1.13
   2 L-glutamate + NADP+ ⇌ 2-Oxoglutarate + L-glutamine + H+ + NADPH  (cytosol)
   Genes: HMPREF9988_RS00200 and HMPREF9988_RS00195

5. D-alanine transaminase, EC 2.6.1.21
   2-Oxoglutarate + D-alanine ⇌ D-Glutamate + Pyruvate  (cytosol)
   Genes: HMPREF9988_RS07905 or WP_002474955.1

6. D-Glutamate hydro-lyase (cyclizing)
   D-Glutamate ⇌ 5-Oxo-D-proline + H2O  (cytosol)
   Genes: HMPREF9988_RS08990

7. glutamate racemase, EC 5.1.1.3
   D-Glutamate ⇌ L-glutamate  (cytosol)
   Genes: 979206.3.1103.peg

8. Glutamate Decarboxylase, EC 4.1.1.15
   L-glutamate + H+ → 4-Aminobutanoate + CO2  (cytosol)
   Genes: HMPREF9988_RS11835

9. glutamate synthase (NADH2), EC 1.4.1.13
   2-Oxoglutarate + L-glutamine + H+ + NADH → 2 L-glutamate + NAD+  (cytosol)
   Genes: 979206.3.11_2.peg or 979206.3.12_1.peg

10. 1-pyrroline-5-carboxylate dehydrogenase, EC 1.5.1.12
   L-Glutamate 5-semialdehyde + H2O + NAD+ → L-glutamate + 2 H+ + NADH  (cytosol)
   Genes: HMPREF9988_RS07120